Urea cycle in Lactobacillus reuteri ERR2221127
Subsystem of AGORA2 Lactobacillus reuteri ERR2221127, a genome-scale metabolic model of Lactobacillus reuteri ERR2221127, version 2.01. It holds 5 reactions and 3 genes.
Reactions are grouped by the subsystem they have in other AGORA2 strains.

1. Acetylornithine deacetylase, reversible (ACODAr), EC 3.5.1.14, 3.5.1.16
   N(2)-acetyl-L-ornithine + Water <-> Acetate + Ornithine  (cytoplasm)
   Genes: ERR2221127.contigs.RAST.CDS.782 or ERR2221127.contigs.RAST.CDS.1561
   MetaNetX MNXR30607

2. ornithine carbamoyltransferase (OCBT), EC 2.1.3.3
   Carbamoyl phosphate + Ornithine <-> L-citrulline + proton + hydrogenphosphate  (cytoplasm)
   Genes: ERR2221127.contigs.RAST.CDS.1057
   MetaNetX MNXR51003

3. Ornithine Decarboxylase (ORNDC), EC 4.1.1.17
   proton + Ornithine -> Carbon dioxide + Putrescine  (cytoplasm)
   Rhea 22967; KEGG R00670; MetaNetX MNXR102209

4. Spermidine Synthase (SPMS), EC 2.5.1.16
   S-Adenosylmethioninamine + Putrescine -> 5-Methylthioadenosine + proton + Spermidine  (cytoplasm)
   KEGG R01920; MetaNetX MNXR95860

5. L-Glutamate 5-Semialdehyde Dehydratase (Spontaneous) (G5SADs)
   L-Glutamate 5-semialdehyde -> 1-Pyrroline-5-carboxylate + Water + proton  (cytoplasm)
   Rhea 28237; KEGG R03314; MetaNetX MNXR99897

Genes: ERR2221127.contigs.RAST.CDS.782, ERR2221127.contigs.RAST.CDS.1561, ERR2221127.contigs.RAST.CDS.1057